One subsystem of Lactobacillus paracasei subsp. paracasei Lpp122 (Tjmoutinho/Lactobacillus), a genome-scale metabolic model of Lacticaseibacillus paracasei subsp. paracasei Lpp122: 8 reactions and 6 genes.
The model file names no subsystems; reactions are grouped by the subsystem or pathway that their identifiers have in BiGG, VMH, KEGG or MetaCyc, so a group may be only a fragment of its pathway.

1. Acetyl-L,L-diaminopimelate aminotransferase, EC 2.6.1.-
   2-Oxoglutarate + N-acetyl-LL-2,6-diaminopimelate <-> L-Glutamate + L-2-Acetamido-6-oxopimelate  (cytosol)
   Genes: 1256218_._3_._peg_._2365 or 1256218_._3_._peg_._2705

2. Acetyl-CoA:L-2,3,4,5-tetrahydrodipicolinate N2-acetyltransferase, EC 2.3.1.89
   H2O + Acetyl-CoA + tetrahydrodipicolinate <-> CoA + L-2-Acetamido-6-oxopimelate  (cytosol)
   Genes: 1256218_._3_._peg_._2337

3. N6-Acetyl-LL-2,6-diaminoheptanedioate amidohydrolase, EC 3.5.1.47
   H2O + N-acetyl-LL-2,6-diaminopimelate <-> Acetate + LL-2,6-Diaminopimelate  (cytosol)
   Genes: 1256218_._3_._peg_._2336

4. LL-2,6-Diaminoheptanedioate 2-epimerase, EC 5.1.1.7
   LL-2,6-Diaminopimelate <-> meso-2,6-Diaminopimelate  (cytosol)
   Genes: 1256218_._3_._peg_._2340

5. meso-2,6-diaminoheptanedioate carboxy-lyase (L-lysine-forming), EC 4.1.1.20
   H+ + meso-2,6-Diaminopimelate <-> CO2 + L-Lysine  (cytosol)
   Genes: 1256218_._3_._peg_._2338

6. UDP-N-acetylmuramoyl-L-alanyl-D-glutamate:(L)-meso-2,6-diaminoheptanedioate gamma-ligase (ADP-forming), EC 6.3.2.13
   ATP + meso-2,6-Diaminopimelate + UDP-N-acetylmuramoyl-L-alanyl-D-glutamate -> ADP + Phosphate + H+ + UDP-N-acetylmuramoyl-L-alanyl-D-gamma-glutamyl-meso-2-6-diaminopimelate  (cytosol)

7. UDP-N-acetylmuramoyl-L-alanyl-D-glutamyl-meso-2,6-diaminoheptanedioate:D-alanyl-D-alanine ligase(ADP-forming), EC 6.3.2.10, 6.3.2.15
   ATP + Ala-Ala + UDP-N-acetylmuramoyl-L-alanyl-D-gamma-glutamyl-meso-2-6-diaminopimelate -> ADP + Phosphate + H+ + UDP-N-acetylmuramoyl-L-alanyl-D-glutamyl-6-carboxy-L-lysyl-D-alanyl- D-alanine  (cytosol)

8. rxn03012, EC 3.5.99.-
   L-2-Amino-6-oxopimelate -> H2O + H+ + tetrahydrodipicolinate  (cytosol)

Genes: 1256218_._3_._peg_._2365, 1256218_._3_._peg_._2705, 1256218_._3_._peg_._2337, 1256218_._3_._peg_._2340, 1256218_._3_._peg_._2336, 1256218_._3_._peg_._2338

Subsystem: Lysine biosynthesis